One subsystem of ecoli_k12-draft (kshitijtandon/fisabio-gapseq-workshop), a genome-scale metabolic model of an organism or community that the file does not name: 13 reactions and 8 genes.

1. CTP: 2-C-Methyl-D-erythritol 4-phosphate cytidylyltransferase, EC 2.7.7.60
   CTP + 2-C-methyl-D-erythritol4-phosphate <-> PPi + 4--cytidine5-diphospho-2-C-methyl-D-erythritol  (cytosol)
   Genes: NP_417227.1
   KEGG R05633; MetaNetX MNXR96807

2. ATP:4-(Cytidine 5'-diphospho)-2-C-methyl-D-erythritol 2-phosphotransferase, EC 2.7.1.148
   ATP + 4--cytidine5-diphospho-2-C-methyl-D-erythritol -> H+ + ADP + 2-phospho-4--cytidine5-diphospho-2-C-methyl-D-erythritol  (cytosol)
   Genes: NP_415726.1
   KEGG R05634; MetaNetX MNXR96558

3. 2-Phospho-4-(cytidine 5'-diphospho)-2-C-methyl-D-erythritol CMP-lyase (cyclizing), EC 4.6.1.12
   2-phospho-4--cytidine5-diphospho-2-C-methyl-D-erythritol -> CMP + 2-C-methyl-D-erythritol2-4-cyclodiphosphate  (cytosol)
   Genes: NP_417226.1
   KEGG R05637; MetaNetX MNXR101424

4. 2C-methyl-D-erythritol 2,4 cyclodiphosphate dehydratase, EC 1.17.7.3
   H+ + NADH + 2-C-methyl-D-erythritol2-4-cyclodiphosphate -> H2O + NAD + 1-Hydroxy-2-methyl-2-butenyl 4-diphosphate  (cytosol)
   Genes: NP_417010.1

5. isopentenyl-diphosphate:NAD(P)+ oxidoreductase, EC 1.17.7.4, 1.17.1.2
   H+ + NADPH + 1-Hydroxy-2-methyl-2-butenyl 4-diphosphate -> H2O + NADP + Isopentenyldiphosphate  (cytosol)
   Genes: NP_414570.1

6. Isopentenyl-diphosphate delta3-delta2-isomerase, EC 5.3.3.2
   Isopentenyldiphosphate <-> DMAPP  (cytosol)
   Genes: NP_417365.1
   KEGG R01123; MetaNetX MNXR100796

7. 1-hydroxy-2-methyl-2-(E)-butenyl 4-diphosphate reductase (dmpp), EC 1.17.7.4, 1.17.1.2
   H2O + NAD + DMAPP -> H+ + NADH + 1-Hydroxy-2-methyl-2-butenyl 4-diphosphate  (cytosol)
   Genes: NP_414570.1

8. dimethyallyl diphosphate:NADP+ oxidoreductase, EC 1.17.7.4, 1.17.1.2
   H+ + NADPH + 1-Hydroxy-2-methyl-2-butenyl 4-diphosphate -> H2O + NADP + DMAPP  (cytosol)
   Genes: NP_414570.1

9. isopentenyl-diphosphate:NAD+ oxidoreductase, EC 1.17.7.4, 1.17.1.2
   H+ + NADH + 1-Hydroxy-2-methyl-2-butenyl 4-diphosphate -> H2O + NAD + Isopentenyldiphosphate  (cytosol)
   Genes: NP_414570.1

10. (E)-4-hydroxy-3-methylbut-2-enyl-diphosphate synthase, EC 1.17.7.3
   2 H+ + 2-C-methyl-D-erythritol2-4-cyclodiphosphate + 2 Reducedferredoxin -> H2O + 1-Hydroxy-2-methyl-2-butenyl 4-diphosphate + 2 Oxidizedferredoxin  (cytosol)
   Genes: NP_417010.1

11. 1-Deoxy-D-xylulose-5-phosphate pyruvate-lyase (carboxylating), EC 2.2.1.7, 4.1.3.37
   H+ + Pyruvate + Glyceraldehyde3-phosphate -> CO2 + 1-deoxy-D-xylulose5-phosphate  (cytosol)
   Genes: NP_414954.1
   KEGG R05636; MetaNetX MNXR97831

12. 1-Deoxy-D-xylulose-5-phosphate isomeroreductase, EC 1.1.1.267
   NADP + 2-C-methyl-D-erythritol4-phosphate <-> H+ + NADPH + 1-deoxy-D-xylulose5-phosphate  (cytosol)
   Genes: NP_414715.1
   KEGG R05688; MetaNetX MNXR97830

13. Isopentenyl phosphate isomerase, EC 5.3.3.2
   Isopentenyl phosphate <-> DMAP  (cytosol)
   Genes: NP_417365.1

Subsystem: methylerythritol phosphate pathway I